Pathway: Biosynthesis of cofactors - Bradyrhizobium canariense (part 2 of 2)
KEGG pathway bcan01240
Organism: Bradyrhizobium canariense (Prokaryotes > Bacteria > Alphaproteobacteria > Bradyrhizobium)
Derived from the reference map by orthology, which does not show that the pathway is active here.

Riboflavin biosynthesis, plants and bacteria, GTP => riboflavin/FMN/FAD (module M00125, partly present)
6. 5-Amino-6-(1-D-ribitylamino)uracil + L-3,4-Dihydroxybutan-2-one 4-phosphate => 6,7-Dimethyl-8-(D-ribityl)lumazine. 5-Amino-6-(1-D-ribitylamino)uracil + L-3,4-Dihydroxybutan-2-one 4-phosphate <=> 6,7-Dimethyl-8-(D-ribityl)lumazine + 2 H2O + Orthophosphate (R04457, EC 2.5.1.78). Catalysed by 6,7-dimethyl-8-ribityllumazine synthase: ribH (BcanWSM471_22405), BcanWSM471_32745.
7. 6,7-Dimethyl-8-(D-ribityl)lumazine => Riboflavin. 2 6,7-Dimethyl-8-(D-ribityl)lumazine <=> Riboflavin + 5-Amino-6-(1-D-ribitylamino)uracil (R00066, EC 2.5.1.9). Catalysed by riboflavin synthase: BcanWSM471_22410.
8. Riboflavin => FMN. ATP + Riboflavin <=> ADP + FMN (R00549, EC 2.7.1.26). Catalysed by riboflavin kinase / FMN adenylyltransferase: BcanWSM471_32895.
9. FMN => FAD. ATP + FMN <=> Diphosphate + FAD (R00161, EC 2.7.7.2). Catalysed by riboflavin kinase / FMN adenylyltransferase: BcanWSM471_32895.

Pimeloyl-ACP biosynthesis, BioC-BioH pathway, malonyl-ACP => pimeloyl-ACP (module M00572, partly present)
1. Malonyl-[acyl-carrier protein] => Malonyl-[acp] methyl ester. Reaction R09543. No gene is listed for this step.
2. Malonyl-[acp] methyl ester => 3-Ketoglutaryl-[acp] methyl ester. Malonyl-[acp] methyl ester + Malonyl-[acyl-carrier protein] <=> 3-Ketoglutaryl-[acp] methyl ester + CO2 + Acyl-carrier protein (R10115, EC 2.3.1.179, 2.3.1.41). Catalysed by 3-oxoacyl-[acyl-carrier-protein] synthase I: fabB (BcanWSM471_00500); 3-oxoacyl-[acyl-carrier-protein] synthase II: fabF (BcanWSM471_11725), BcanWSM471_16470, BcanWSM471_16475, fabF (BcanWSM471_17720).
3. 3-Ketoglutaryl-[acp] methyl ester => 3-Hydroxyglutaryl-[acp] methyl ester. 3-Ketoglutaryl-[acp] methyl ester + NADPH + H+ <=> 3-Hydroxyglutaryl-[acp] methyl ester + NADP+ (R10116, EC 1.1.1.100). Catalysed by 3-oxoacyl-[acyl-carrier protein] reductase: BcanWSM471_05520, BcanWSM471_05555, BcanWSM471_06265, BcanWSM471_06270, BcanWSM471_13085, fabG (BcanWSM471_17710), BcanWSM471_24960, BcanWSM471_33800.
4. 3-Hydroxyglutaryl-[acp] methyl ester => Enoylglutaryl-[acp] methyl ester. 3-Hydroxyglutaryl-[acp] methyl ester <=> Enoylglutaryl-[acp] methyl ester + H2O (R10117, EC 4.2.1.59). Catalysed by 3-hydroxyacyl-[acyl-carrier-protein] dehydratase: BcanWSM471_16480, fabZ (BcanWSM471_21635).
5. Enoylglutaryl-[acp] methyl ester => Glutaryl-[acp] methyl ester. Enoylglutaryl-[acp] methyl ester + NADPH + H+ <=> Glutaryl-[acp] methyl ester + NADP+ (R10118, EC 1.3.1.10). Catalysed by enoyl-[acyl-carrier protein] reductase I: fabI (BcanWSM471_00495), fabI (BcanWSM471_12335), fabI (BcanWSM471_19405), fabI (BcanWSM471_28100).
6. Glutaryl-[acp] methyl ester => 3-Ketopimeloyl-[acp] methyl ester. Glutaryl-[acp] methyl ester + Malonyl-[acyl-carrier protein] <=> 3-Ketopimeloyl-[acp] methyl ester + CO2 + Acyl-carrier protein (R10119, EC 2.3.1.179, 2.3.1.41). Catalysed by 3-oxoacyl-[acyl-carrier-protein] synthase I: fabB; 3-oxoacyl-[acyl-carrier-protein] synthase II: fabF, BcanWSM471_16470, BcanWSM471_16475.
7. 3-Ketopimeloyl-[acp] methyl ester => 3-Hydroxypimeloyl-[acp] methyl ester. 3-Ketopimeloyl-[acp] methyl ester + NADPH + H+ <=> 3-Hydroxypimeloyl-[acp] methyl ester + NADP+ (R10120, EC 1.1.1.100). Catalysed by 3-oxoacyl-[acyl-carrier protein] reductase: BcanWSM471_05520, BcanWSM471_05555, BcanWSM471_06265, BcanWSM471_06270, BcanWSM471_13085, fabG, BcanWSM471_24960, BcanWSM471_33800.
8. 3-Hydroxypimeloyl-[acp] methyl ester => Enoylpimeloyl-[acp] methyl ester. 3-Hydroxypimeloyl-[acp] methyl ester <=> Enoylpimeloyl-[acp] methyl ester + H2O (R10121, EC 4.2.1.59). Catalysed by 3-hydroxyacyl-[acyl-carrier-protein] dehydratase: BcanWSM471_16480, fabZ.
9. Enoylpimeloyl-[acp] methyl ester => Pimeloyl-[acyl-carrier protein] methyl ester. Enoylpimeloyl-[acp] methyl ester + NADPH + H+ <=> Pimeloyl-[acyl-carrier protein] methyl ester + NADP+ (R10122, EC 1.3.1.10). Catalysed by enoyl-[acyl-carrier protein] reductase I: fabI.
10. Pimeloyl-[acyl-carrier protein] methyl ester => Pimeloyl-[acyl-carrier protein]. Reaction R09725. No gene is listed for this step.

NAD biosynthesis, tryptophan => quinolinate => NAD (module M00912, partly present)
1. L-Tryptophan => L-Formylkynurenine. L-Tryptophan + Oxygen <=> L-Formylkynurenine (R00678, EC 1.13.11.11). Catalysed by tryptophan 2,3-dioxygenase: kynA (BcanWSM471_18100).
2. L-Formylkynurenine => L-Kynurenine. L-Formylkynurenine + H2O <=> Formate + L-Kynurenine (R01959, EC 3.5.1.9). Catalysed by arylformamidase: BcanWSM471_18095.
3. L-Kynurenine => 3-Hydroxy-L-kynurenine. Reaction R01960. No gene is listed for this step.
4. 3-Hydroxy-L-kynurenine => 3-Hydroxyanthranilate. 3-Hydroxy-L-kynurenine + H2O <=> 3-Hydroxyanthranilate + L-Alanine (R02668, EC 3.7.1.3). Catalysed by kynureninase: kynU (BcanWSM471_18105).
5. 3-Hydroxyanthranilate => 2-Amino-3-carboxymuconate semialdehyde. Reaction R02665. No gene is listed for this step.
6. 2-Amino-3-carboxymuconate semialdehyde => Quinolinate. Quinolinate + H2O <=> 2-Amino-3-carboxymuconate semialdehyde (R04293). Non-enzymatic.
7. Quinolinate => Nicotinate D-ribonucleotide. Reaction R03348 (nadC), as in step 3 of module M00115.
8. Nicotinate D-ribonucleotide => Deamino-NAD+. Reaction R03005 (BcanWSM471_02170), as in step 4 of module M00115.
9. Deamino-NAD+ => NAD+. Reaction R00189 (BcanWSM471_16370), as in step 5 of module M00115. Alternatively: Reaction R00257 (BcanWSM471_20550), as in step 5 of module M00115.

De novo pyrimidine biosynthesis, glutamine (+ PRPP) => UMP (module M00051, partly present)
1. L-Glutamine => Carbamoyl phosphate. 2 ATP + L-Glutamine + HCO3- + H2O <=> 2 ADP + Orthophosphate + L-Glutamate + Carbamoyl phosphate (R00575, EC 6.3.5.5). Catalysed by carbamoyl-phosphate synthase large subunit: carB (BcanWSM471_32315); carbamoyl-phosphate synthase small subunit: carA (BcanWSM471_32285).
2. Carbamoyl phosphate => N-Carbamoyl-L-aspartate. Carbamoyl phosphate + L-Aspartate <=> Orthophosphate + N-Carbamoyl-L-aspartate (R01397, EC 2.1.3.2). Catalysed by aspartate carbamoyltransferase catalytic subunit: BcanWSM471_22730.
3. N-Carbamoyl-L-aspartate => (S)-Dihydroorotate. (S)-Dihydroorotate + H2O <=> N-Carbamoyl-L-aspartate (R01993, EC 3.5.2.3). Catalysed by dihydroorotase: BcanWSM471_03265, BcanWSM471_11875, BcanWSM471_22735.
4. (S)-Dihydroorotate => Orotate. (S)-Dihydroorotate + Quinone <=> Orotate + Hydroquinone (R01868, EC 1.3.5.2). Catalysed by dihydroorotate dehydrogenase: BcanWSM471_04880.
5. Orotate + 5-Phospho-alpha-D-ribose 1-diphosphate => Orotidine 5'-phosphate. Orotidine 5'-phosphate + Diphosphate <=> Orotate + 5-Phospho-alpha-D-ribose 1-diphosphate (R01870, EC 2.4.2.10). Catalysed by orotate phosphoribosyltransferase: pyrE (BcanWSM471_04825).
6. Orotidine 5'-phosphate => UMP. Orotidine 5'-phosphate <=> UMP + CO2 (R00965, EC 4.1.1.23). Catalysed by orotidine-5'-phosphate decarboxylase: pyrF (BcanWSM471_00955).

Thiamine biosynthesis, prokaryotes, AIR (+ DXP/glycine) => TMP/TPP (module M00895, partly present)
1. Sulfur-carrier protein => Adenylyl-[sulfur-carrier protein]. Reaction R07459. No gene is listed for this step.
2. Adenylyl-[sulfur-carrier protein] => Thiocarboxy-[sulfur-carrier protein]. Reaction R07461. No gene is listed for this step.
3. New starting compound: Glycine => Iminoglycine. Glycine + Oxygen <=> Iminoglycine + Hydrogen peroxide (R07463, EC 1.4.3.19). Catalysed by glycine oxidase: BcanWSM471_29325.
4. 1-Deoxy-D-xylulose 5-phosphate + Iminoglycine + Thiocarboxy-[sulfur-carrier protein] => 2-[(2R,5Z)-2-Carboxy-4-methylthiazol-5(2H)-ylidene]ethyl phosphate. 1-Deoxy-D-xylulose 5-phosphate + Iminoglycine + Thiocarboxy-[sulfur-carrier protein] <=> 2-[(2R,5Z)-2-Carboxy-4-methylthiazol-5(2H)-ylidene]ethyl phosphate + Sulfur-carrier protein + 2 H2O (R10247, EC 2.8.1.10). Catalysed by thiazole synthase: BcanWSM471_29335.
5. 2-[(2R,5Z)-2-Carboxy-4-methylthiazol-5(2H)-ylidene]ethyl phosphate => 2-(2-Carboxy-4-methylthiazol-5-yl)ethyl phosphate. Reaction R09977. No gene is listed for this step.
6. New starting compound: Aminoimidazole ribotide => 4-Amino-2-methyl-5-(phosphooxymethyl)pyrimidine. Aminoimidazole ribotide + S-Adenosyl-L-methionine <=> 4-Amino-2-methyl-5-(phosphooxymethyl)pyrimidine + 5'-Deoxyadenosine + L-Methionine + Formate + CO (R03472, EC 4.1.99.17). Catalysed by phosphomethylpyrimidine synthase: thiC (BcanWSM471_29345).
7. 4-Amino-2-methyl-5-(phosphooxymethyl)pyrimidine => 4-Amino-5-hydroxymethyl-2-methylpyrimidine diphosphate. ATP + 4-Amino-2-methyl-5-(phosphooxymethyl)pyrimidine <=> ADP + 4-Amino-5-hydroxymethyl-2-methylpyrimidine diphosphate (R04509, EC 2.7.4.7). Catalysed by hydroxymethylpyrimidine/phosphomethylpyrimidine kinase: thiD (BcanWSM471_26195).
8. 4-Amino-5-hydroxymethyl-2-methylpyrimidine diphosphate + 2-(2-Carboxy-4-methylthiazol-5-yl)ethyl phosphate => Thiamin monophosphate. 4-Amino-5-hydroxymethyl-2-methylpyrimidine diphosphate + 2-(2-Carboxy-4-methylthiazol-5-yl)ethyl phosphate <=> Thiamin monophosphate + Diphosphate + CO2 (R10712, EC 2.5.1.3). Catalysed by thiamine-phosphate pyrophosphorylase: BcanWSM471_06400, BcanWSM471_29340.
9. Thiamin monophosphate => Thiamin diphosphate. ATP + Thiamin monophosphate <=> ADP + Thiamin diphosphate (R00617, EC 2.7.4.16). Catalysed by thiamine-monophosphate kinase: thiL (BcanWSM471_22395).

Ubiquinone biosynthesis, prokaryotes, chorismate (+ polyprenyl-PP) => ubiquinol (module M00117, partly present)
1. Chorismate <=> 4-Hydroxybenzoate. Reaction R01302. No gene is listed for this step.
2. 4-Hydroxybenzoate + all-trans-Polyprenyl diphosphate => 4-Hydroxy-3-polyprenylbenzoate. all-trans-Polyprenyl diphosphate + 4-Hydroxybenzoate <=> 4-Hydroxy-3-polyprenylbenzoate + Diphosphate (R05000, EC 2.5.1.39). Catalysed by 4-hydroxybenzoate polyprenyltransferase: ubiA (BcanWSM471_33035).
3. 4-Hydroxy-3-polyprenylbenzoate => 2-Polyprenylphenol. Reaction R04985. No gene is listed for this step.
4. 2-Polyprenylphenol => 2-Polyprenyl-6-hydroxyphenol. Reaction R08768. No gene is listed for this step.
5. 2-Polyprenyl-6-hydroxyphenol => 2-Polyprenyl-6-methoxyphenol. 2-Polyprenyl-6-hydroxyphenol + S-Adenosyl-L-methionine <=> 2-Polyprenyl-6-methoxyphenol + S-Adenosyl-L-homocysteine (R08769, EC 2.1.1.222). Catalysed by 2-polyprenyl-6-hydroxyphenyl methylase / 3-demethylubiquinone-9 3-methyltransferase: ubiG (BcanWSM471_02835).
6. 2-Polyprenyl-6-methoxyphenol => 2-Methoxy-6-all-trans-polyprenyl-1,4-benzoquinol. 2-Polyprenyl-6-methoxyphenol + Oxygen <=> 2-Methoxy-6-all-trans-polyprenyl-1,4-benzoquinol + H2O (R12658, EC 1.14.13.-). Catalysed by 2-octaprenyl-6-methoxyphenol hydroxylase: BcanWSM471_01350, BcanWSM471_20735.
7. 2-Methoxy-6-all-trans-polyprenyl-1,4-benzoquinol => 5-Methoxy-2-methyl-3-(all-trans-polyprenyl)benzene-1,4-diol. S-Adenosyl-L-methionine + 2-Methoxy-6-all-trans-polyprenyl-1,4-benzoquinol <=> S-Adenosyl-L-homocysteine + 5-Methoxy-2-methyl-3-(all-trans-polyprenyl)benzene-1,4-diol (R09737, EC 2.1.1.201). Catalysed by demethylmenaquinone methyltransferase / 2-methoxy-6-polyprenyl-1,4-benzoquinol methylase: ubiE (BcanWSM471_00560).
8. 5-Methoxy-2-methyl-3-(all-trans-polyprenyl)benzene-1,4-diol => 3-Demethylubiquinol. Reaction R12067. No gene is listed for this step.
9. 3-Demethylubiquinol => Ubiquinol. S-Adenosyl-L-methionine + 3-Demethylubiquinol <=> S-Adenosyl-L-homocysteine + Ubiquinol (R12657, EC 2.1.1.64). Catalysed by 2-polyprenyl-6-hydroxyphenyl methylase / 3-demethylubiquinone-9 3-methyltransferase: ubiG.

Pyridoxal phosphate biosynthesis, erythrose-4P => pyridoxal-P (module M00124, partly present)
1. D-Erythrose 4-phosphate <=> 4-Phospho-D-erythronate. Reaction R01825. No gene is listed for this step.
2. 4-Phospho-D-erythronate <=> 2-Oxo-3-hydroxy-4-phosphobutanoate. Reaction R04210. No gene is listed for this step.
3. 2-Oxo-3-hydroxy-4-phosphobutanoate <=> O-Phospho-4-hydroxy-L-threonine. O-Phospho-4-hydroxy-L-threonine + 2-Oxoglutarate <=> 2-Oxo-3-hydroxy-4-phosphobutanoate + L-Glutamate (R05085, EC 2.6.1.52). Catalysed by phosphoserine aminotransferase: BcanWSM471_32435.
4. O-Phospho-4-hydroxy-L-threonine => 2-Amino-3-oxo-4-phosphonooxybutyrate. O-Phospho-4-hydroxy-L-threonine + NAD+ <=> 2-Amino-3-oxo-4-phosphonooxybutyrate + NADH + H+ (R05681, EC 1.1.1.262). Catalysed by 4-hydroxythreonine-4-phosphate dehydrogenase: pdxA (BcanWSM471_17795), BcanWSM471_19170.
5. 2-Amino-3-oxo-4-phosphonooxybutyrate => 3-Amino-2-oxopropyl phosphate. 2-Amino-3-oxo-4-phosphonooxybutyrate <=> 3-Amino-2-oxopropyl phosphate + CO2 (R07406, EC 1.1.1.262). Catalysed by 4-hydroxythreonine-4-phosphate dehydrogenase: pdxA, BcanWSM471_19170.
6. 3-Amino-2-oxopropyl phosphate => Pyridoxine phosphate. 3-Amino-2-oxopropyl phosphate + 1-Deoxy-D-xylulose 5-phosphate <=> Pyridoxine phosphate + Orthophosphate + 2 H2O (R05838, EC 2.6.99.2). Catalysed by pyridoxine 5-phosphate synthase: BcanWSM471_22570.
7. Pyridoxine phosphate => Pyridoxal phosphate. Pyridoxine phosphate + Oxygen <=> Hydrogen peroxide + Pyridoxal phosphate (R00278, EC 1.4.3.5). Catalysed by pyridoxamine 5'-phosphate oxidase: pdxH (BcanWSM471_12310).

Biotin biosynthesis, pimeloyl-ACP/CoA => biotin (module M00123, partly present)
1. Pimeloyl-[acyl-carrier protein] => 8-Amino-7-oxononanoate. Pimeloyl-[acyl-carrier protein] + L-Alanine <=> 8-Amino-7-oxononanoate + Acyl-carrier protein + CO2 (R10124, EC 2.3.1.47). Catalysed by 8-amino-7-oxononanoate synthase: BcanWSM471_08755.
2. New starting compound: Pimeloyl-CoA => 8-Amino-7-oxononanoate. Pimeloyl-CoA + L-Alanine <=> 8-Amino-7-oxononanoate + CoA + CO2 (R03210, EC 2.3.1.47). Catalysed by 8-amino-7-oxononanoate synthase: BcanWSM471_08755.
3. 8-Amino-7-oxononanoate => 7,8-Diaminononanoate. S-Adenosyl-L-methionine + 8-Amino-7-oxononanoate <=> S-Adenosyl-4-methylthio-2-oxobutanoate + 7,8-Diaminononanoate (R03231, EC 2.6.1.62). Catalysed by adenosylmethionine---8-amino-7-oxononanoate aminotransferase: BcanWSM471_08765.
4. 7,8-Diaminononanoate => Dethiobiotin. Reaction R03182. No gene is listed for this step.
5. Dethiobiotin => Biotin. Dethiobiotin + Sulfur donor + 2 S-Adenosyl-L-methionine + 2 e- + 2 H+ <=> Biotin + 2 L-Methionine + 2 5'-Deoxyadenosine (R01078, EC 2.8.1.6). Catalysed by biotin synthase: bioB (BcanWSM471_08335), bioB (BcanWSM471_08745).

C1-unit interconversion, prokaryotes (module M00140, partly present)
1. Tetrahydrofolate => 5,10-Methylenetetrahydrofolate. 5,10-Methylenetetrahydrofolate + Glycine + H2O <=> Tetrahydrofolate + L-Serine (R00945, EC 2.1.2.1). Catalysed by glycine hydroxymethyltransferase: BcanWSM471_22425.
2. 5,10-Methylenetetrahydrofolate <=> 5,10-Methenyltetrahydrofolate. 5,10-Methylenetetrahydrofolate + NADP+ <=> 5,10-Methenyltetrahydrofolate + NADPH (R01220, EC 1.5.1.5). Catalysed by methylenetetrahydrofolate dehydrogenase (NADP+) / methenyltetrahydrofolate cyclohydrolase: BcanWSM471_01605, folD (BcanWSM471_08145).
3. 5,10-Methenyltetrahydrofolate <=> 10-Formyltetrahydrofolate. 5,10-Methenyltetrahydrofolate + H2O <=> 10-Formyltetrahydrofolate + H+ (R01655, EC 3.5.4.9). Catalysed by methylenetetrahydrofolate dehydrogenase (NADP+) / methenyltetrahydrofolate cyclohydrolase: BcanWSM471_01605, folD.
4. 10-Formyltetrahydrofolate => Tetrahydrofolate. Reaction R00943. No gene is listed for this step.

Further reactions
  Demethylmenaquinol => Menaquinol. Demethylmenaquinol + S-Adenosyl-L-methionine <=> Menaquinol + S-Adenosyl-L-homocysteine (R09736, EC 2.1.1.163). Catalysed by demethylmenaquinone methyltransferase / 2-methoxy-6-polyprenyl-1,4-benzoquinol methylase: ubiE.
  Coproporphyrin III => Fe-coproporphyrin III. Fe-coproporphyrin III + 2 H+ <=> Coproporphyrin III + Fe2+ (R11329, EC 4.99.1.9). Catalysed by protoporphyrin/coproporphyrin ferrochelatase: hemH.
  D-Fructose 6-phosphate => D-Mannose 6-phosphate. D-Mannose 6-phosphate <=> D-Fructose 6-phosphate (R00772, EC 5.3.1.8). Catalysed by mannose-6-phosphate isomerase: BcanWSM471_28715.
  Glycine => 5-Aminolevulinate. Succinyl-CoA + Glycine <=> 5-Aminolevulinate + CoA + CO2 (R00830, EC 2.3.1.37). Catalysed by 5-aminolevulinate synthase: hemA (BcanWSM471_05155).
  Sirohydrochlorin => Siroheme. Siroheme + 2 H+ <=> Fe2+ + Sirohydrochlorin (R02864, EC 4.99.1.4). Catalysed by uroporphyrin-III C-methyltransferase / precorrin-2 dehydrogenase / sirohydrochlorin ferrochelatase: cysG.
  D-Glucose 1-phosphate => UDP-glucose. UTP + D-Glucose 1-phosphate <=> Diphosphate + UDP-glucose (R00289, EC 2.7.7.9). Catalysed by UTP--glucose-1-phosphate uridylyltransferase: BcanWSM471_06290.
  UDP-glucose => UDP-glucuronate. UDP-glucose + H2O + 2 NAD+ <=> UDP-glucuronate + 2 NADH + 2 H+ (R00286, EC 1.1.1.22). Catalysed by UDPglucose 6-dehydrogenase: BcanWSM471_04850.
  L-Gulonate => L-Gulono-1,4-lactone. L-Gulono-1,4-lactone + H2O <=> L-Gulonate (R02933, EC 3.1.1.17). Catalysed by gluconolactonase: BcanWSM471_08445, BcanWSM471_13465, BcanWSM471_14065, BcanWSM471_15850, BcanWSM471_16135, BcanWSM471_28230, BcanWSM471_29560.
  3-Aminopropanal => beta-Alanine. 3-Aminopropanal + NAD+ + H2O <=> beta-Alanine + NADH + H+ (R00904, EC 1.2.1.3). Catalysed by aldehyde dehydrogenase (NAD+): BcanWSM471_08440, BcanWSM471_13460, BcanWSM471_16340, BcanWSM471_33415.
  Chorismate => 4-Amino-4-deoxychorismate. Chorismate + L-Glutamine <=> 4-Amino-4-deoxychorismate + L-Glutamate (R01716, EC 2.6.1.85). Catalysed by para-aminobenzoate synthetase component II: BcanWSM471_08730; para-aminobenzoate synthetase component I: pabB (BcanWSM471_08735).
  Phylloquinone => Phylloquinol. Phylloquinone + NADH + H+ <=> Phylloquinol + NAD+ (R03816, EC 1.6.5.2). Catalysed by NAD(P)H dehydrogenase (quinone): wrbA (BcanWSM471_33245).
  Heme => Heme O. Heme + H2O + trans,trans-Farnesyl diphosphate <=> Heme O + Diphosphate (R07411, EC 2.5.1.141). Catalysed by heme o synthase: BcanWSM471_05035.
  Heme O => Heme A. Heme O + H2O + 2 Acceptor <=> Heme A + 2 Reduced acceptor (R07412, EC 1.17.99.9). Catalysed by heme a synthase: BcanWSM471_22195.
  GTP => 7,8-Dihydroneopterin 3'-triphosphate. GTP + H2O <=> 7,8-Dihydroneopterin 3'-triphosphate + Formate (R00424, EC 3.5.4.16). Catalysed by GTP cyclohydrolase IA: folE.
  7,8-Dihydroneopterin 3'-triphosphate => 6-Pyruvoyltetrahydropterin. 7,8-Dihydroneopterin 3'-triphosphate <=> 6-Pyruvoyltetrahydropterin + Triphosphate (R04286, EC 4.2.3.12). Catalysed by 6-pyruvoyltetrahydropterin/6-carboxytetrahydropterin synthase: queD (BcanWSM471_06575), BcanWSM471_11495.
  4-Methyl-5-(2-phosphooxyethyl)thiazole + 4-Amino-5-hydroxymethyl-2-methylpyrimidine diphosphate => Thiamin monophosphate. 4-Amino-5-hydroxymethyl-2-methylpyrimidine diphosphate + 4-Methyl-5-(2-phosphooxyethyl)thiazole <=> Diphosphate + Thiamin monophosphate (R03223, EC 2.5.1.3). Catalysed by thiamine-phosphate pyrophosphorylase: BcanWSM471_06400, BcanWSM471_29340.
  Menaquinone => Menaquinol. Menaquinone + H+ + NADH <=> Menaquinol + NAD+ (R02964, EC 1.6.5.2). Catalysed by NAD(P)H dehydrogenase (quinone): wrbA.
  NAD+ => NADP+. ATP + NAD+ <=> ADP + NADP+ (R00104, EC 2.7.1.23). Catalysed by NAD+ kinase: BcanWSM471_24385.
  6-Hydroxymethyl-7,8-dihydropterin diphosphate => N-[(7,8-Dihydropterin-6-yl)methyl]-4-(beta-D-ribofuranosyl)aniline 5'-phosphate. 6-Hydroxymethyl-7,8-dihydropterin diphosphate + 4-(beta-D-Ribofuranosyl)aniline 5'-phosphate <=> N-[(7,8-Dihydropterin-6-yl)methyl]-4-(beta-D-ribofuranosyl)aniline 5'-phosphate + Diphosphate (R10339, EC 2.5.1.105). Catalysed by 7,8-dihydropterin-6-yl-methyl-4-(beta-D-ribofuranosyl)aminobenzene 5'-phosphate synthase: BcanWSM471_25235, BcanWSM471_32585.
  Dihydrofolate <=> Folate. Dihydrofolate + NAD+ <=> Folate + NADH + H+ (R02235, EC 1.5.1.3). Catalysed by dihydrofolate reductase: BcanWSM471_28530.
  Folate => Tetrahydrofolate. Tetrahydrofolate + 2 NAD+ <=> Folate + 2 NADH + 2 H+ (R00937, EC 1.5.1.3). Catalysed by dihydrofolate reductase: BcanWSM471_28530.
  Tetrahydrofolate <=> THF-L-glutamate. ATP + Tetrahydrofolate + L-Glutamate <=> ADP + Orthophosphate + THF-L-glutamate (R00942, EC 6.3.2.17). Catalysed by dihydrofolate synthase / folylpolyglutamate synthase: BcanWSM471_00625.
  Folate => Tetrahydrofolate. Tetrahydrofolate + 2 NADP+ <=> Folate + 2 NADPH + 2 H+ (R00940, EC 1.5.1.3). Catalysed by dihydrofolate reductase: BcanWSM471_28530.
  Dihydrofolate <=> Folate. Dihydrofolate + NADP+ <=> Folate + NADPH + H+ (R02236, EC 1.5.1.3). Catalysed by dihydrofolate reductase: BcanWSM471_28530.
  UDP-glucuronate <=> UDP-D-galacturonate (R01385, EC 5.1.3.6). Catalysed by UDP-glucuronate 4-epimerase: BcanWSM471_10950.
  Thiamine => 5-(2-Hydroxyethyl)-4-methylthiazole + 4-Amino-5-hydroxymethyl-2-methylpyrimidine. Thiamine + H2O <=> 4-Amino-5-hydroxymethyl-2-methylpyrimidine + 5-(2-Hydroxyethyl)-4-methylthiazole + H+ (R02133, EC 3.5.99.2). Catalysed by thiaminase (transcriptional activator TenA): tenA (BcanWSM471_32380).
  4-Amino-5-hydroxymethyl-2-methylpyrimidine => 4-Amino-2-methyl-5-(phosphooxymethyl)pyrimidine. ATP + 4-Amino-5-hydroxymethyl-2-methylpyrimidine <=> ADP + 4-Amino-2-methyl-5-(phosphooxymethyl)pyrimidine (R03471, EC 2.7.1.49). Catalysed by hydroxymethylpyrimidine/phosphomethylpyrimidine kinase: thiD.
  Enzyme N6-(dihydrolipoyl)lysine <=> Enzyme N6-(lipoyl)lysine. Enzyme N6-(dihydrolipoyl)lysine + NAD+ <=> Enzyme N6-(lipoyl)lysine + NADH + H+ (R07618, EC 1.8.1.4). Catalysed by dihydrolipoyl dehydrogenase: lpdA (BcanWSM471_02080), lpdA (BcanWSM471_21370).
  Pyridoxal <=> Pyridoxal phosphate. ATP + Pyridoxal <=> ADP + Pyridoxal phosphate (R00174, EC 2.7.1.35). Catalysed by pyridoxine kinase: pdxY (BcanWSM471_18485).
  L-Methionine => S-Adenosyl-L-methionine. Orthophosphate + Diphosphate + S-Adenosyl-L-methionine <=> ATP + L-Methionine + H2O (R00177, EC 2.5.1.6). Catalysed by S-adenosylmethionine synthetase: metK (BcanWSM471_26370).
  Nicotinamide => Nicotinate. Nicotinamide + H2O <=> Nicotinate + Ammonia (R01268, EC 3.5.1.19). Catalysed by nicotinamidase/pyrazinamidase: pncA (BcanWSM471_00985), pncA (BcanWSM471_20560).
  Nicotinate => Nicotinate D-ribonucleotide. Nicotinate D-ribonucleotide + Diphosphate + ADP + Orthophosphate <=> Nicotinate + 5-Phospho-alpha-D-ribose 1-diphosphate + ATP + H2O + H+ (R01724, EC 6.3.4.21). Catalysed by nicotinate phosphoribosyltransferase: pncB (BcanWSM471_09795).
  Cob(I)alamin => Cobamide coenzyme. ATP + Cob(I)alamin <=> Triphosphate + Cobamide coenzyme (R01492, EC 2.5.1.17). Catalysed by cob(I)alamin adenosyltransferase: BcanWSM471_34190; cob(I)alamin adenosyltransferase: cobO.
  Pyridoxine <=> Pyridoxine phosphate. ATP + Pyridoxine <=> ADP + Pyridoxine phosphate (R01909, EC 2.7.1.35). Catalysed by pyridoxine kinase: pdxY.
  3-(4-Hydroxyphenyl)pyruvate => Homogentisate. 3-(4-Hydroxyphenyl)pyruvate + Oxygen <=> Homogentisate + CO2 (R02521, EC 1.13.11.27). Catalysed by 4-hydroxyphenylpyruvate dioxygenase: hppD (BcanWSM471_02540).
  L-Cysteine => [Enzyme]-S-sulfanylcysteine. [Enzyme]-cysteine + L-Cysteine <=> [Enzyme]-S-sulfanylcysteine + L-Alanine (R07460, EC 2.8.1.7). Catalysed by cysteine desulfurase: nifS (BcanWSM471_06775), BcanWSM471_18975.
  Reduced FMN => Dimethylbenzimidazole. Reduced FMN + Oxygen <=> Dimethylbenzimidazole + D-Erythrose 4-phosphate + H2O (R09083, EC 1.13.11.79). Catalysed by 5,6-dimethylbenzimidazole synthase: bluB (BcanWSM471_15495).
  7,8-Dihydrobiopterin => Tetrahydrobiopterin. Tetrahydrobiopterin + NADP+ <=> 7,8-Dihydrobiopterin + NADPH + H+ (R11765, EC 1.5.1.3). Catalysed by dihydrofolate reductase: BcanWSM471_28530.
  THF-polyglutamate <=> THF-polyglutamate. ATP + THF-polyglutamate(n) + L-Glutamate <=> ADP + Orthophosphate + THF-polyglutamate(n+1) (R04241, EC 6.3.2.17). Catalysed by dihydrofolate synthase / folylpolyglutamate synthase: BcanWSM471_00625.

Modules complete in this genome
  Tetrahydrofolate biosynthesis, GTP => THF (M00126)
  Adenine ribonucleotide biosynthesis, IMP => ADP,ATP (M00049)
  Pyrimidine ribonucleotide biosynthesis, UMP => UDP/UTP,CDP/CTP (M00052)
  NAD biosynthesis, aspartate => quinolinate => NAD (M00115)
  Glutathione biosynthesis, glutamate => glutathione (M00118)
  Pantothenate biosynthesis, valine/L-aspartate => pantothenate (M00119)
  Coenzyme A biosynthesis, pantothenate => CoA (M00120)
  Cobalamin biosynthesis, cobyrinate a,c-diamide => cobalamin (M00122)
  Lipoic acid biosynthesis, plants and bacteria, octanoyl-ACP => dihydrolipoyl-E2/H (M00881)
  Molybdenum cofactor biosynthesis, GTP => molybdenum cofactor (M00880)
  Cobalamin biosynthesis, aerobic, uroporphyrinogen III => precorrin 2 => cobyrinate a,c-diamide (M00925)
